OptFlux repository model yeast_7.6: Pyruvate metabolism
Organism: Saccharomyces cerevisiae S288C
14 reactions and 15 genes.
The model file names no subsystems; reactions are grouped by the subsystem or pathway that their identifiers have in BiGG, VMH, KEGG or MetaCyc, so a group may be only a fragment of its pathway.

reaction | equation | compartment | EC | gene rule | PMID
r_0111: acetyl-CoA hydrolase | acetyl-CoA + H2O => acetate + CoA + H+ | mitochondrion | - | ACH1 [YBL015W] | -
r_0554: hydroxyacylglutathione hydrolase | (R)-S-lactoylglutathione + H2O => (R)-lactate + glutathione + H+ | mitochondrion | - | GLO4 [YOR040W] | -
r_0002: (R)-lactate:ferricytochrome-c 2-oxidoreductase | (R)-lactate + 2 ferricytochrome c => 2 ferrocytochrome c + pyruvate | mitochondrion | - | (DLD2 [YDL178W] and CYC7 [YEL039C]) or (DLD2 [YDL178W] and CYC1 [YJR048W]) | -
r_0688: L-lactaldehyde:NADP+ 1-oxidoreductase | H+ + methylglyoxal + NADPH => (S)-lactaldehyde + NADP(+) | cytoplasm | - | GRE3 [YHR104W] or GRE2 [YOL151W] | 12722185
r_0696: lactaldehyde dehydrogenase | (S)-lactaldehyde + H2O + NAD => (S)-lactate + 2 H+ + NADH | cytoplasm | - | - | 3908097
r_0004: (S)-lactate:ferricytochrome-c 2-oxidoreductase | (S)-lactate [cytoplasm] + 2 ferricytochrome c [mitochondrion] => 2 ferrocytochrome c [mitochondrion] + pyruvate [cytoplasm] | several | - | (CYC7 [YEL039C] and CYB2 [YML054C]) or (CYC1 [YJR048W] and CYB2 [YML054C]) | -
r_0716: malate synthase | acetyl-CoA + glyoxylate + H2O => (S)-malate + CoA + H+ | cytoplasm | - | DAL7 [YIR031C] or MLS1 [YNL117W] | -
r_0717: malate synthase | acetyl-CoA + glyoxylate + H2O => (S)-malate + CoA + H+ | peroxisome | - | MLS1 [YNL117W] | 11846793
r_0718: malic enzyme (NAD) | (S)-malate + NAD => CO2 + NADH + pyruvate | mitochondrion | - | MAE1 [YKL029C] | 9603875, 15491864, 22851014
r_0719: malic enzyme (NADP) | (S)-malate + NADP(+) => CO2 + NADPH + pyruvate | mitochondrion | - | MAE1 [YKL029C] | 9603875, 15491864, 22851014
r_2125: coenzyme A: cytoplasm to LP | CoA [cytoplasm] <=> CoA [lipid particle] | several | - | - | 22672422
r_0001: (R)-lactate:ferricytochrome-c 2-oxidoreductase | (R)-lactate [cytoplasm] + 2 ferricytochrome c [mitochondrion] => 2 ferrocytochrome c [mitochondrion] + pyruvate [cytoplasm] | several | - | (DLD1 [YDL174C] and CYC7 [YEL039C]) or (DLD1 [YDL174C] and CYC1 [YJR048W]) or (CYC7 [YEL039C] and DLD3 [YEL071W]) or (DLD3 [YEL071W] and CYC1 [YJR048W]) | -
r_0553: hydroxyacylglutathione hydrolase | (R)-S-lactoylglutathione + H2O => (R)-lactate + glutathione + H+ | cytoplasm | - | GLO2 [YDR272W] | -
r_0697: lactoylglutathione lyase | glutathione + methylglyoxal => (R)-S-lactoylglutathione | cytoplasm | - | GLO1 [YML004C] | -

Genes: DLD1, CYC7, CYC1, DLD3, DLD2, CYB2, ACH1, GLO2, GLO4, GRE3, GRE2, GLO1, DAL7, MLS1, MAE1